C_beijerinckii_13821 (DriesClose/Validation-PaRMMoSaHN): heme degradation I
Organism: an organism or community that the file does not name
20 reactions and 1 gene.

1. UDPglucuronate beta-D-glucuronosyltransferase(acceptor-unspecific) (rxn01697_c0), EC 2.4.1.17
   UDPglucuronate + Estrone ⇌ UDP + Estrone glucuronide  (cytosol)
   Genes: EGBHEG_21365
   KEGG R02358; MetaNetX MNXR107460

2. UDPglucuronate beta-D-glucuronosyltransferase(acceptor-unspecific) (rxn01721_c0), EC 2.4.1.17
   2 H+ + 2 UDPglucuronate + Bilirubin → 2 UDP + Bilirubin-bisglucuronoside  (cytosol)
   Genes: EGBHEG_21365
   MetaNetX MNXR107483

3. UDPglucuronate beta-D-glucuronosyltransferase(acceptor-unspecific) (rxn01795_c0), EC 2.4.1.17
   UDPglucuronate + Androsterone ⇌ UDP + Androsterone glucuronide  (cytosol)
   Genes: EGBHEG_21365
   KEGG R02478; MetaNetX MNXR107535

4. 17beta-hydroxysteroid UDP-glucuronosyltransferase (rxn01812_c0), EC 2.4.1.17
   UDPglucuronate + Testosterone ⇌ UDP + Testosterone glucuronide  (cytosol)
   Genes: EGBHEG_21365
   KEGG R02502; MetaNetX MNXR107547

5. rxn02078 (rxn02078_c0), EC 2.4.1.17
   H+ + UDPglucuronate + Tretin M → UDP + Retinoyl glucuronide  (cytosol)
   Genes: EGBHEG_21365
   KEGG R02902; MetaNetX MNXR107814

6. UDPglucuronate beta-D-glucuronosyltransferase(acceptor-unspecific) (rxn02217_c0), EC 2.4.1.17
   UDPglucuronate + Estradiol ⇌ UDP + Estradiol-17beta 3-glucuronide  (cytosol)
   Genes: EGBHEG_21365
   KEGG R03091; MetaNetX MNXR107942

7. UDPglucuronate beta-D-glucuronosyltransferase(acceptor-unspecific) (rxn03024_c0), EC 2.4.1.17
   UDPglucuronate + Etiocholan-3alpha-ol-17-one ⇌ UDP + Etiocholan-3alpha-ol-17-one 3-glucuronide  (cytosol)
   Genes: EGBHEG_21365
   KEGG R04352; MetaNetX MNXR108834

8. UDPglucuronate beta-D-glucuronosyltransferase(acceptor-unspecific) (rxn03025_c0), EC 2.4.1.17
   UDPglucuronate + 2-Methoxyestrone ⇌ UDP + 2-Methoxyestrone 3-glucuronide  (cytosol)
   Genes: EGBHEG_21365
   KEGG R04353; MetaNetX MNXR108835

9. UDPglucuronate beta-D-glucuronosyltransferase(acceptor-unspecific) (rxn03026_c0), EC 2.4.1.17
   UDPglucuronate + 2-Methoxyestradiol-17beta ⇌ UDP + 2-Methoxy-estradiol-17beta 3-glucuronide  (cytosol)
   Genes: EGBHEG_21365
   KEGG R04354; MetaNetX MNXR108836

10. UDPglucuronate beta-D-glucuronosyltransferase(acceptor-unspecific) (rxn03202_c0), EC 2.4.1.17
   UDPglucuronate + Estriol ⇌ UDP + 16-Glucuronide-estriol  (cytosol)
   Genes: EGBHEG_21365
   KEGG R04683; MetaNetX MNXR109043

11. UDP-glucuronate beta-D-glucuronosyltransferase (rxn04909_c0), EC 2.4.1.17
   UDPglucuronate + Trichloroethanol ⇌ UDP + Urochloralic acid  (cytosol)
   Genes: EGBHEG_21365
   KEGG R07106; MetaNetX MNXR110814

12. rxn11787 (rxn11787_c0), EC 2.4.1.17
   UDPglucuronate + SN-38 ⇌ UDP + SN-38G  (cytosol)
   Genes: EGBHEG_21365
   KEGG R08259; MetaNetX MNXR111814

13. rxn11789 (rxn11789_c0), EC 2.4.1.17
   UDPglucuronate + Codeine ⇌ UDP + Codeine-6-glucuronide  (cytosol)
   Genes: EGBHEG_21365
   KEGG R08261; MetaNetX MNXR111816

14. rxn11790 (rxn11790_c0), EC 2.4.1.17
   UDPglucuronate + Morphine ⇌ UDP + Morphine-3-glucuronide  (cytosol)
   Genes: EGBHEG_21365
   KEGG R08262; MetaNetX MNXR111817

15. rxn11791 (rxn11791_c0), EC 2.4.1.17
   UDPglucuronate + Morphine ⇌ UDP + Morphine-6-glucuronide  (cytosol)
   Genes: EGBHEG_21365
   KEGG R08263; MetaNetX MNXR111818

16. UDPglucuronate beta-D-glucuronosyltransferase (acceptor-unspecific) (rxn14014_c0), EC 2.4.1.17
   UDPglucuronate + ROH ⇌ UDP + Glucuronide  (cytosol)
   Genes: EGBHEG_21365
   KEGG R01383; MetaNetX MNXR106962

17. UDP-glucuronate glucuronohydrolase (rxn14144_c0), EC 2.4.1.17
   H2O + UDPglucuronate → UDP + Glucuronate  (cytosol)
   Genes: EGBHEG_21365
   KEGG R08615; MetaNetX MNXR105069

18. UDP-glucuronate glucuronohydrolase (rxn15770_c0), EC 2.4.1.17
   H2O + UDPglucuronate → UDP + beta-D-Glucuronic acid  (cytosol)
   Genes: EGBHEG_21365

19. R09426 (rxn16263_c0), EC 2.4.1.17
   UDPglucuronate + 4-(Methylnitrosamino)-1-(3-pyridyl)-1-butanol ⇌ UDP + 4-(Methylnitrosamino)-1-(3-pyridyl)-1-butanol glucuronide  (cytosol)
   Genes: EGBHEG_21365

20. R09427 (rxn16264_c0), EC 2.4.1.17
   H+ + UDPglucuronate + 4-(Methylnitrosamino)-1-(3-pyridyl)-1-butanol ⇌ UDP + NNAL-N-glucuronide  (cytosol)
   Genes: EGBHEG_21365